Alkaliphilus_0 (cgj-tang/MAMBO_MCMC_run): Limonene and pinene degradation
Organism: Alkaliphilus metalliredigens QYMF
3 reactions and 2 genes.
The model file names no subsystems; reactions are grouped by the subsystem or pathway that their identifiers have in BiGG, VMH, KEGG or MetaCyc, so a group may be only a fragment of its pathway.

- H2O + NAD + trans-2-Methyl-5-isopropylhexa-2,5-dienal <-> NADH + 2 H+ + trans-2-Methyl-5-isopropylhexa-2,5-dienoic acid in the cytosol_0. trans-2-Methyl-5-isopropylhexa-2,5-dienal dehydrogenase (EC 1.2.1.-), encoded by fig|293826.6.peg.3295.
- H2O + NAD + cis-2-Methyl-5-isopropylhexa-2,5-dienal <-> NADH + 2 H+ + cis-2-Methyl-5-isopropylhexa-2,5-dienoic acid in the cytosol_0. cis-2-Methyl-5-isopropylhexa-2,5-dienal dehydrogenase (EC 1.2.1.-), encoded by fig|293826.6.peg.3295.
- H2O + 4-Isopropenyl-2-oxy-cyclohexanecarboxyl-CoA <-> H+ + 3-Isopropenylpimelyl-CoA in the cytosol_0. rxn04238 (EC 3.7.1.-), encoded by fig|293826.6.peg.78.